Isoflavonoid biosynthesis in Mycobacterium sp. (strain JDM601)
Subsystem of Path2Models BMID000000140594, a genome-scale metabolic model of Mycobacterium sp. (strain JDM601). It holds 2 reactions and 1 gene.
The model assigns no subsystems; reactions are grouped by the KEGG pathway of their KEGG reaction, so a group may be only a fragment of its pathway. Arrows are two-way because the pipeline did not curate directions.

- H(+) + H(+) + NADPH + 2'-hydroxypseudobaptigenin ⇌ NADP(+) + (-)-sophorol in the intracellular. (-)-sophorol:NADP+ oxidoreductase (EC 1.3.1.45), encoded by MetaCyc_GHLX_2090_MONOMER. KEGG R07751.
- H(+) + 2'-Hydroformononetin + NADPH ⇌ vestitone + NADP(+) in the intracellular. vestitone:NADP+ oxidoreductase (EC 1.3.1.45), encoded by MetaCyc_GHLX_2090_MONOMER. KEGG R06562.